SRR9220777.asm1 (Gibbons-Lab/2021_microbiome_course_data): Methionine Metabolism
Organism: an organism or community that the file does not name
26 reactions and 15 genes.
The model file names no subsystems; reactions are grouped by the subsystem or pathway that their identifiers have in BiGG, VMH, KEGG or MetaCyc, so a group may be only a fragment of its pathway.

reaction | equation | compartment | EC | gene rule | PMID
Acireductone dioxygenase | 1,2-Dihydroxy-5-(methylthio)pent-1-en-3-one + O2 => 4-Methylthio-2-oxobutanoate + Formate + H+ | cytosol | 1.13.11.54 | - | -
Methionine transaminase | 4-Methylthio-2-oxobutanoate + L-Glutamate <=> 2-Oxoglutarate + H+ + L-Methionine | cytosol | 2.6.1.5, 2.6.1.57 | k141_21_221 | -
Methionine adenosyltransferase | ATP + H2O + L-Methionine => S-Adenosyl-L-methionine + Phosphate + Diphosphate | cytosol | 2.5.1.6 | k141_15_459 | -
Cytosine 5 methyltransferase | S-Adenosyl-L-methionine + Cytosine <=> 5-Methylcytosine + S-Adenosyl-L-homocysteine + H+ | cytosol | 2.1.1.37 | - | -
S-adenosylhomocysteine nucleosidase | S-Adenosyl-L-homocysteine + H2O => Adenine + S-Ribosyl-L-homocysteine | cytosol | 3.2.2.9 | k141_21_192 | -
S-ribosylhomocysteine cleavage enzyme | S-Ribosyl-L-homocysteine => 4,5-dihydroxy-2,3-pentanedione + L-Homocysteine | cytosol | 4.4.1.21 | k141_15_521 | -
4,5-dihydroxy-2,3-pentanedione cyclization (spontaneous) | 4,5-dihydroxy-2,3-pentanedione => H2O + 4-hydroxy-5-methyl-3(2H)-furanone | cytosol | - | none (spontaneous) | -
Cystathionine beta synthase | L-Homocysteine + L-Serine => L-Cystathionine + H2O | cytosol | 4.2.1.22 | k141_15_525 | -
Cystathionine g lyase | L-Cystathionine + H2O => 2-Oxobutanoate + L-Cysteine + Ammonium | cytosol | 4.4.1.1 | k141_15_303 or k141_15_524 | -
Metb1 (rev) | O Acetyl L homoserine + L-Cysteine <=> Acetate + L-Cystathionine + H+ | cytosol | 2.5.1.48 | k141_15_303 or k141_15_524 | -
HCYSS2 | Acetate + H+ + L-Homocysteine + Sulfite + Oxidized thioredoxin => O Acetyl L homoserine + Reduced thioredoxin + Thiosulfate | cytosol | - | k141_15_389 | -
O acetylhomoserine  thiol  lyase | O Acetyl L homoserine + Methanethiol => Acetate + H+ + L-Methionine | cytosol | 2.5.1.49 | k141_15_389 or (k141_15_525 and k141_21_39) | -
Methionine g lyase | H2O + L-Methionine => 2-Oxobutanoate + Methanethiol + Ammonium | cytosol | 4.4.1.11 | k141_15_389 or k141_15_524 | -
MS_1 | L-Homocysteine + 5 Methyltetrahydropteroyltri L glutamate C25H36N8O12 <=> Tetrahydropteroyltri L glutamate C24H34N8O12 + L-Methionine | cytosol | - | k141_12_5 | -
O acetylhomoserine  thiol  lyase | O Acetyl L homoserine + Hydrogen sulfide => Acetate + H+ + L-Homocysteine | cytosol | 2.5.1.49 | k141_15_389 or k141_15_524 or k141_21_39 | -
Homocysteine S-methyltransferase | S-Adenosyl-L-methionine + L-Homocysteine => S-Adenosyl-L-homocysteine + H+ + L-Methionine | cytosol | 2.1.1.10 | k141_14_87 | -
Homocysteine Methyltransferase | L-Homocysteine + S-Methyl-L-methionine => H+ + 2 L-Methionine | cytosol | 2.1.1.10 | - | -
Methionine synthase | 5-Methyltetrahydrofolate + L-Homocysteine => H+ + L-Methionine + 5,6,7,8-Tetrahydrofolate | cytosol | 2.1.1.13 | k141_15_206 | -
5 methyltetrahydropteroyltriglutamate homocysteine S methyltransferase | L-Homocysteine + 5 Methyltetrahydropteroyltri L glutamate C25H36N8O12 => Tetrahydropteroyltri L glutamate C24H34N8O12 + L-Methionine | cytosol | 2.1.1.14 | k141_15_206 | -
O succinylhomoserine lyase  H2S | Hydrogen sulfide + O-Succinyl-L-homoserine <=> L-Homocysteine + Succinate + H+ | cytosol | 2.5.1.-, 2.5.1.48 | k141_15_303 or k141_15_524 | -
O-succinylhomoserine lyase (H2S) | Hydrogen sulfide + O-Succinyl-L-homoserine <=> H+ + L-Homocysteine + Succinate | cytosol | 2.5.1.-, 2.5.1.48 | k141_15_389 or k141_15_524 | -
Cystathionine b-lyase | L-Cystathionine + H2O => L-Homocysteine + Ammonium + Pyruvate | cytosol | 4.4.1.8 | k141_14_166 or k141_15_303 or k141_15_355 or k141_15_524 | -
O-succinylhomoserine lyase (L-cysteine) | L-Cysteine + O-Succinyl-L-homoserine => L-Cystathionine + H+ + Succinate | cytosol | 2.5.1.48 | k141_15_303 or k141_15_389 or k141_15_524 or k141_21_39 | -
Homoserine O trans acetylase | Acetyl-CoA + L-Homoserine => O Acetyl L homoserine + CoA | cytosol | 2.3.1.31 | k141_11_27 or k141_15_389 | -
Homoserine O-succinyltransferase | L-Homoserine + Succinyl-CoA => CoA + O-Succinyl-L-homoserine | cytosol | 2.3.1.46 | k141_11_27 | -
O succinylhomoserine lyase  elimination   reversible | H2O + O-Succinyl-L-homoserine => 2-Oxobutanoate + H+ + Ammonium + Succinate | cytosol | 2.5.1.48, 4.2.99.9 | k141_15_303 or k141_15_524 | -

Genes: k141_21_192, k141_15_389, k141_15_525, k141_21_39, k141_15_524, k141_21_221, k141_15_303, k141_14_166, k141_15_355, k141_14_87, k141_11_27, k141_15_459, k141_15_206, k141_12_5, k141_15_521